EMBL GEMs Staphylococcus xylosus HKUOPL8: Coenzymes and prosthetic groups
Organism: Staphylococcus xylosus HKUOPL8
5 reactions and 4 genes.
The model file names no subsystems; reactions are grouped by the subsystem or pathway that their identifiers have in BiGG, VMH, KEGG or MetaCyc, so a group may be only a fragment of its pathway.

1. 4 amino 5 hydroxymethyl 2 methylpyrimidine synthetase
   5-amino-1-(5-phospho-D-ribosyl)imidazole + H2O → 4-Amino-5-hydroxymethyl-2-methylpyrimidine + Glycolaldehyde + 0.5 O2 + Phosphate  (cytosol)
   Genes: WP_038679518.1

2. Biotin synthase, EC 2.8.1.6
   Dethiobiotin + 2 Sulfur → Biotin + H+ + Hydrogen sulfide  (cytosol)

3. Uroporphyrinogen methyltransferase, EC 2.1.1.107
   2 S-Adenosyl-L-methionine + Uroporphyrinogen III → 2 S-Adenosyl-L-homocysteine + 2 H+ + Dihydrosirohydrochlorin  (cytosol)
   Genes: cobA

4. Sirohydrochlorin dehydrogenase  NAD, EC 1.3.1.76
   NAD+ + Dihydrosirohydrochlorin → H+ + NADH + Sirohydrochlorin  (cytosol)
   Genes: DYA11_RS02815

5. Sirohydrochlorin ferrochetalase, EC 4.99.1.4
   Fe2+ + Sirohydrochlorin → 2 H+ + Siroheme  (cytosol)
   Genes: DYA11_RS12800